One subsystem of Astrocyte with PAP GSMM (SchroederLabWSU/ecMMU1868-TPS), a genome-scale metabolic model of Mus musculus: 12 reactions.

1. Binding of betaglucans with glycocholate in the intestinal lumen, reducing serum cholsterol levels.
   Beta-Glucans [extracellular] + Glycocholate [extracellular] + 0.915963 prot_standard [cytoplasm] → Beta Glucan-Glycocholate Complex [extracellular]

2. Binding of betaglucans with taurocholate in the intestinal lumen, reducing serum cholsterol levels.
   Beta-Glucans [extracellular] + 0.915963 prot_standard [cytoplasm] + Taurocholic acid [extracellular] → Beta Glucan-Taurocholic Acid Complex [extracellular]

3. Binding of betaglucans with taurodeoxycholate in the intestinal lumen, reducing serum cholsterol levels.
   Beta-Glucans [extracellular] + 0.915963 prot_standard [cytoplasm] + Taurodeoxycholic Acid [extracellular] → Beta Glucan-Taurodeoxycholic Acid Complex [extracellular]

4. Binding of guar gums with deoxyxholic acid in the intestinal lumen, reducing serum cholsterol levels.
   Deoxycholate [extracellular] + Gums [extracellular] + 0.915963 prot_standard [cytoplasm] → Guar Gum-Deoxyxholic Acid Complex [extracellular]

5. Binding of guar gums with glycocholate in the intestinal lumen, reducing serum cholsterol levels.
   Glycocholate [extracellular] + Gums [extracellular] + 0.915963 prot_standard [cytoplasm] → Guar Gum-Glycocholate Complex [extracellular]

6. Binding of guar gums with taurocholate in the intestinal lumen, reducing serum cholsterol levels.
   Gums [extracellular] + 0.915963 prot_standard [cytoplasm] + Taurocholic acid [extracellular] → Guar Gum-Taurocholic Acid Complex [extracellular]

7. Binding of pectins with deoxycholic acid in the intestinal lumen, reducing serum cholsterol levels.
   Deoxycholate [extracellular] + H+ [extracellular] + Pectin [extracellular] + 0.915963 prot_standard [cytoplasm] → Pectin-Deoxycholic Acid Complex [extracellular]

8. Binding of pectins with glycocholate in the intestinal lumen, reducing serum cholsterol levels.
   Glycocholate [extracellular] + H+ [extracellular] + Pectin [extracellular] + 0.915963 prot_standard [cytoplasm] → Pectin-Glycocholate Complex [extracellular]

9. Binding of pectins with taurocholate in the intestinal lumen, reducing serum cholsterol levels.
   H+ [extracellular] + Pectin [extracellular] + 0.915963 prot_standard [cytoplasm] + Taurocholic acid [extracellular] → Pectin-Taurocholic Acid Complex [extracellular]

10. Binding of psyllium with glycocholate in the intestinal lumen, reducing serum cholsterol levels.
   Glycocholate [extracellular] + 0.915963 prot_standard [cytoplasm] + Psyllium [extracellular] → Psillium-Glycocholic Acid Complex [extracellular]

11. Binding of psyllium with taurocholate in the intestinal lumen, reducing serum cholsterol levels.
   0.915963 prot_standard [cytoplasm] + Psyllium [extracellular] + Taurocholic acid [extracellular] → Psyllium-Taurocholic Acid Complex [extracellular]

12. Binding of psyllium with taurodeoxycholate in the intestinal lumen, reducing serum cholsterol levels.
   0.915963 prot_standard [cytoplasm] + Psyllium [extracellular] + Taurodeoxycholic Acid [extracellular] → Psyllium-Taurodeoxycholic Acid Complex [extracellular]

Subsystem: Dietary fiber binding